AGORA2 Escherichia coli 88 0221: Vitamin B12 metabolism
Organism: Escherichia coli 88 0221
21 reactions and 16 genes.

reaction | equation | compartment | EC | gene rule | PMID
ADCOBASr: adenosylcobinamide amidohydrolase | adenosyl-cobyric acid + 1-Aminopropan-2-ol <=> Adenosyl cobinamide + H2O | cytosol | 3.5.1.90 | WP_001322278.1 | -
ADOCBIK: Adenosyl cobinamide kinase | Adenosyl cobinamide + ATP => Adenosyl cobinamide phosphate + ADP + H+ | cytosol | 2.7.1.156 | BD07_RS0125650 or (WP_000951872.1 or BD07_RS22275) | -
ACBIPGT: Adenosyl cobinamide phosphate guanyltransferase | Adenosyl cobinamide phosphate + GTP + H+ => Adenosine-GDP-cobinamide + Diphosphate | cytosol | 2.7.1.156 | 1005397.3.2587_35.peg | -
ADOCBLS: Adenosylcobalamin 5-phosphate synthase | Adenosine-GDP-cobinamide + N1-(alpha-D-ribosyl)-5,6-dimethylbenzimidazole => Adenosylcobalamin + GMP + H+ | cytosol | 3.1.3.73 | 1005397.3.2586_37.peg | -
CBLAT: cob(I)alamin adenosyltransferase | ATP + Cob(I)alamin + H+ <=> Adenosylcobalamin + triphosphate(5-) | cytosol | 2.5.1.17 | - | -
CBIAT: Cobinamide adenyltransferase | ATP + Cobinamide + H+ <=> Adenosyl cobinamide + triphosphate(5-) | cytosol | 2.5.1.17 | BD07_RS15115 or BD07_RS18965 | -
ADOCBIK2: Adenosyl cobinamide kinase (GTP) | Adenosyl cobinamide + GTP => Adenosyl cobinamide phosphate + GDP + H+ | cytosol | 2.7.1.156 | BD07_RS0125650 or (WP_000951872.1 or BD07_RS22275) | -
ADCPS1: adenosylcobinamide-phosphate synthase | adenosyl-cobyric acid + 1-Aminopropan-2-ol + ATP => Adenosyl cobinamide + ADP + H+ + phosphate | cytosol | 6.3.1.10 | 1005397.3.1563.peg | -
ADCPS2: adenosylcobinamide-phosphate synthase | adenosyl-cobyric acid + D-1-Aminopropan-2-ol O-phosphate + ATP => Adenosyl cobinamide phosphate + ADP + H+ + phosphate | cytosol | 6.3.1.10 | 1005397.3.1563.peg | -
CPC4MT: precorrin-4 C11-methyltransferase | S-Adenosyl-L-methionine + cobalt-precorrin 4 => S-Adenosyl-L-homocysteine + cobalt-precorrin 5 + H+ | cytosol | 2.1.1.133 | - | -
P1CM: S adenosyl L methionine precorrin 1 C methyltransferase | S-Adenosyl-L-methionine + Precorrin 1 <=> S-Adenosyl-L-homocysteine + dihydrosirohydrochlorin | cytosol | - | BD07_RS04490 | -
UPP3MT3: S adenosyl L methionine uroporphyrinogen III C methyltransferase | S-Adenosyl-L-methionine + Uroporphyrinogen III <=> S-Adenosyl-L-homocysteine + H+ + Precorrin 1 | cytosol | - | BD07_RS04490 | -
SHCHD2: sirohydrochlorin dehydrogenase (NAD) | dihydrosirohydrochlorin + NAD+ => H+ + NADH + sirohydrochlorin | cytosol | 1.3.1.76, 2.1.1.107 | 1005397.3.4145_1.peg or 1005397.3.4145_1.peg | -
SHCHF: sirohydrochlorin ferrochelatase | Fe2+ + sirohydrochlorin => 3 H+ + Siroheme | cytosol | 2.1.1.107, 1.3.1.76, 4.99.1.4 | BD07_RS04490 | -
CPC5MT: precorrin-5 C1-methyltransferase | S-Adenosyl-L-methionine + cobalt-precorrin 5 + H2O => Acetaldehyde + S-Adenosyl-L-homocysteine + cobalt-precorrin 6 + H+ | cytosol | 2.1.1.- | - | -
CPPPGO2: Oxygen Independent coproporphyrinogen-III oxidase | 2 S-Adenosyl-L-methionine + Coproporphyrinogen III => 2 CO2 + 2 5-Deoxyadenosine + 2 L-methionine + Protoporphyrinogen IX | cytosol | 1.3.99.22 | BD07_RS01790 | -
PPPGO3: protoporphyrinogen oxidase (anaerobic) | 3 Fumarate + Protoporphyrinogen IX => Protoporphyrin + 3 Succinate | cytosol | 1.3.3.4 | BD07_RS01845 | -
CYRDAR: cob(II)yrinic acid a,c-diamide reductase | 2 Cob(II)yrinate a,c diamide + NADH => 2 Cob(I)yrinate a,c diamide + H+ + NAD+ | cytosol | 1.16.8.1 | - | -
CYRDAAT: cob(I)yrinic acid a,c-diamide adenosyltransferase | ATP + Cob(I)yrinate a,c diamide + H+ => Adenosyl cobyrinate diamide + triphosphate(5-) | cytosol | 2.5.1.17 | 1005397.3.1042_31.peg or 1005397.3.1794_31.peg | -
LTHRK: L threonine kinase | ATP + L-threonine => ADP + H+ + L-Threonine O-3-phosphate | cytosol | 2.7.1.177 | - | -
RZ5PP: alpha-ribazole 5-phosphate phosphatase | N1-(5-Phospho-alpha-D-ribosyl)-5,6-dimethylbenzimidazole + H2O => phosphate + N1-(alpha-D-ribosyl)-5,6-dimethylbenzimidazole | cytosol | 3.1.3.- | BD07_RS19370 | -